A KEGG organism pathway
Organism: Sphingorhabdus sp. SMR4y (Prokaryotes > Bacteria > Alphaproteobacteria > Sphingorhabdus)
Derived from the reference map by orthology, which does not show that the pathway is active here.

Reactions:
  di-trans,poly-cis-Undecaprenyl diphosphate => di-trans,poly-cis-Undecaprenyl phosphate. di-trans,poly-cis-Undecaprenyl diphosphate + H2O <=> di-trans,poly-cis-Undecaprenyl phosphate + Orthophosphate (R05627, EC 3.6.1.27). Catalysed by undecaprenyl-diphosphatase: uppP (SPHFLASMR4Y_02534).
  UDP-N-acetyl-alpha-D-glucosamine => UDP-2-acetamido-4-dehydro-2,6-dideoxyglucose. UDP-N-acetyl-alpha-D-glucosamine <=> UDP-2-acetamido-4-dehydro-2,6-dideoxyglucose + H2O (R10266, EC 4.2.1.135). Catalysed by UDP-N-acetylglucosamine 4,6-dehydratase: pglF (SPHFLASMR4Y_00284).

The pathway described above: Teichoic acid biosynthesis - Sphingorhabdus sp. SMR4y
KEGG pathway sfla00552
Class: Metabolism > Glycan biosynthesis and metabolism

Teichoic acids (TAs) are a class of cell surface glycopolymers found in the cell wall of Gram-positive bacteria. They are anionic polymers consisting of glycerol phosphate (GroP) or ribitol phosphate (RboP) repeat units linked by phosphodiester bonds. There are two types of teichoic acids: wall teichoic acid (WTA), which is attached to peptidoglycan by a disaccharide linkage unit, and lipoteichoic acid (LTA), which is attached to the plasma membrane by the Glc-DAG anchor. The repat units of both WTA and LTA may further be modified by glycosyl residues and/or D-alanine esters, generating structural variations.
